beta-Alanine metabolism - Cupriavidus sp. P-10
KEGG pathway cupp00410
Organism: Cupriavidus sp. P-10 (Prokaryotes > Bacteria > Betaproteobacteria > Cupriavidus)
Projected from a reference pathway through KEGG orthologs, so not all of it need apply to this organism.
Only part of this genome's gene assignments is listed here.
Class: Metabolism > Metabolism of other amino acids

Reactions
* Propanoyl-CoA <=> Propenoyl-CoA. Electron-transferring flavoprotein + Propanoyl-CoA <=> Reduced electron-transferring flavoprotein + Propenoyl-CoA (R04432, EC 1.3.8.1). Catalysed by butyryl-CoA dehydrogenase: CTP10_R01180.
* beta-Alanine <=> 3-Oxopropanoate. beta-Alanine + 2-Oxoglutarate <=> 3-Oxopropanoate + L-Glutamate (R00908, EC 2.6.1.19). Catalysed by 4-aminobutyrate aminotransferase: gabT (CTP10_R42480); 4-aminobutyrate aminotransferase / (S)-3-amino-2-methylpropionate transaminase / 5-aminovalerate transaminase: gabT (CTP10_R72180).
* beta-Alanine => Pantothenate. ATP + (R)-Pantoate + beta-Alanine <=> AMP + Diphosphate + Pantothenate (R02473, EC 6.3.2.1). Catalysed by pantoate--beta-alanine ligase: CTP10_R26160.
* L-Aspartate => beta-Alanine. L-Aspartate <=> beta-Alanine + CO2 (R00489, EC 4.1.1.15). Catalysed by glutamate decarboxylase: panP (CTP10_R74200), panP (CTP10_R75980).
* 5,6-Dihydrouracil <=> 3-Ureidopropionate. 5,6-Dihydrouracil + H2O <=> 3-Ureidopropionate (R02269, EC 3.5.2.2). Catalysed by dihydropyrimidinase: hydA (CTP10_R27350).
* 3-Ureidopropionate <=> beta-Alanine. 3-Ureidopropionate + H2O <=> beta-Alanine + CO2 + Ammonia (R00905, EC 3.5.1.6). Catalysed by beta-ureidopropionase / N-carbamoyl-L-amino-acid hydrolase: CTP10_R44200.
* 3-Aminopropanal => beta-Alanine. 3-Aminopropanal + NAD+ + H2O <=> beta-Alanine + NADH + H+ (R00904, EC 1.2.1.3). Catalysed by aldehyde dehydrogenase (NAD+): CTP10_R17300.
* 4-Aminobutyraldehyde => 4-Aminobutanoate. 4-Aminobutyraldehyde + NAD+ + H2O <=> 4-Aminobutanoate + NADH + H+ (R02549, EC 1.2.1.3). Catalysed by aldehyde dehydrogenase (NAD+): CTP10_R17300.
